Monoterpenoid biosynthesis in Prevotella melaninogenica ATCC 25845
Subsystem of 553174.6 (emmamglass/PATHGENN), a genome-scale metabolic model of Prevotella melaninogenica ATCC 25845. It holds 3 reactions and 1 gene.
The model file names no subsystems; reactions are grouped by the subsystem or pathway that their identifiers have in BiGG, VMH, KEGG or MetaCyc, so a group may be only a fragment of its pathway.

- Limonene + NADPH + O2 + H+ => (-)-trans-Carveol + H2O + NADP in the cytosol. (-)-Limonene,NADPH:oxygen oxidoreductase (6-hydroxylating) (EC 1.14.13.48), encoded by ag:AAC25032.
- NADP + (-)-trans-Carveol <=> Carvol + NADPH + H+ in the cytosol. Carveol Dehydrogenase (EC 1.1.1.243), encoded by ag:AAC25032.
- NADPH + O2 + H+ + Limonene => Perillyl alcohol + H2O + NADP in the cytosol. (-)-Limonene,NADPH:oxygen oxidoreductase (7-hydroxylating) (EC 1.14.13.49), encoded by ag:AAC25032.